Transport of unknown mechanism in an organism or community that the file does not name
Subsystem of GCF_964252455.1 (pascalaldo/bigg_models_data), a genome-scale metabolic model of an organism or community that the file does not name. It holds 5 reactions.
The model file names no subsystems; reactions are grouped by the subsystem or pathway that their identifiers have in BiGG, VMH, KEGG or MetaCyc, so a group may be only a fragment of its pathway.

1. DH23t
   2,3-Dihydroxybenzoate [cytosol] + H+ [cytosol] → 2,3-dihydroxybenzoate [extracellular space]

Boundary reactions, cytosol, both ways: Biotin.

Boundary reactions, extracellular space, leaves the system: Hydroxylamine.

Boundary reactions, extracellular space, both ways: Thiamin; Trimethylamine.